JX_bin_13_pep (JianfengLiu1/Biohydrogen_GEMs_iMeta): Transport, Inner Membrane
Organism: an organism or community that the file does not name
30 reactions and 10 genes.
The model file names no subsystems; reactions are grouped by the subsystem or pathway that their identifiers have in BiGG, VMH, KEGG or MetaCyc, so a group may be only a fragment of its pathway.

- 1,2-Diacyl-sn-glycerol (didodecanoyl, n-C12:0) [periplasm] => 1,2-Diacyl-sn-glycerol (didodecanoyl, n-C12:0) [cytosol]. 1,2 diacylglycerol transport via flipping (periplasm to cytoplasm, n-C12:0), no gene assigned.
- 2-Acyl-sn-glycero-3-phosphoethanolamine (n-C14:0) [periplasm] => 2-Acyl-sn-glycero-3-phosphoethanolamine (n-C14:0) [cytosol]. 2-Acyl-sn-glycero-3-phosphoethanolamine (n-C14:0) transporter via facilitated diffusion (periplasm), no gene assigned.
- 2-Acyl-sn-glycero-3-phosphoethanolamine (n-C18:1) [periplasm] => 2-Acyl-sn-glycero-3-phosphoethanolamine (n-C18:1) [cytosol]. 2-Acyl-sn-glycero-3-phosphoethanolamine (n-C18:1) transporter via facilitated diffusion (periplasm), no gene assigned.
- 2-Acyl-sn-glycero-3-phosphoglycerol (n-C12:0) [periplasm] => 2-Acyl-sn-glycero-3-phosphoglycerol (n-C12:0) [cytosol]. 2-Acyl-sn-glycero-3-phosphoglycerol (n-C12:0) transporter via facilitated diffusion (periplasm), no gene assigned.
- 2-Acyl-sn-glycero-3-phosphoglycerol (n-C14:1) [periplasm] => 2-Acyl-sn-glycero-3-phosphoglycerol (n-C14:1) [cytosol]. 2-Acyl-sn-glycero-3-phosphoglycerol (n-C14:1) transporter via facilitated diffusion (periplasm), no gene assigned.
- 2-Acyl-sn-glycero-3-phosphoglycerol (n-C16:0) [periplasm] => 2-Acyl-sn-glycero-3-phosphoglycerol (n-C16:0) [cytosol]. 2-Acyl-sn-glycero-3-phosphoglycerol (n-C16:0) transporter via facilitated diffusion (periplasm), no gene assigned.
- 2-Acyl-sn-glycero-3-phosphoglycerol (n-C16:1) [periplasm] => 2-Acyl-sn-glycero-3-phosphoglycerol (n-C16:1) [cytosol]. 2-Acyl-sn-glycero-3-phosphoglycerol (n-C16:1) transporter via facilitated diffusion (periplasm), no gene assigned.
- 2-Acyl-sn-glycero-3-phosphoglycerol (n-C18:0) [periplasm] => 2-Acyl-sn-glycero-3-phosphoglycerol (n-C18:0) [cytosol]. 2-Acyl-sn-glycero-3-phosphoglycerol (n-C18:0) transporter via facilitated diffusion (periplasm), no gene assigned.
- D-Alanyl-D-alanine [periplasm] + ATP [cytosol] + H2O [cytosol] => ADP [cytosol] + D-Alanyl-D-alanine [cytosol] + H+ [cytosol] + Phosphate [cytosol]. D-alanyl-D-alanine (DalaDala) transport via ABC system (periplasm), encoded by JX_bin_13_GM000253 or JX_bin_13_GM000254 or (JX_bin_13_GM000253 and JX_bin_13_GM000254).
- ATP [cytosol] + Calcium [periplasm] + H2O [cytosol] => ADP [cytosol] + Calcium [cytosol] + H+ [cytosol] + Phosphate [cytosol]. Calcium transport via ABC system (periplasm) (EC 3.6.3.8), encoded by JX_bin_13_GM000065.
- Cytosine [periplasm] + H+ [periplasm] => Cytosine [cytosol] + H+ [cytosol]. Cytosine transport in via proton symport (periplasm), no gene assigned.
- ATP [cytosol] + Copper [periplasm] + H2O [cytosol] => ADP [cytosol] + Copper [cytosol] + H+ [cytosol] + Phosphate [cytosol]. Copper transport via ABC system (periplasm) (EC 3.6.3.4), encoded by JX_bin_13_GM000864 and JX_bin_13_GM000865 and JX_bin_13_GM000866.
- Glycerol [cytosol] <=> Glycerol [periplasm]. Glycerol transport via channel (periplasm), spontaneous (no gene).
- H2O [periplasm] <=> H2O [cytosol]. H2O transport via diffusion (periplasm), spontaneous (no gene).
- Methanol [periplasm] <=> Methanol [cytosol]. Methanol reversible transport via diffusion (periplasm), spontaneous (no gene).
- Manganese [cytosol] => Manganese [periplasm]. Manganese transport in via permease (no H+), encoded by JX_bin_13_GM001262.
- ATP [cytosol] + H2O [cytosol] + Phosphatidylethanolamine (ditetradecanoyl, n-C14:0) [cytosol] => ADP [cytosol] + H+ [cytosol] + Phosphatidylethanolamine (ditetradecanoyl, n-C14:0) [periplasm] + Phosphate [cytosol]. Phosphatidylethanolamine transport via ABC system (n-C14:0, periplasm), encoded by JX_bin_13_GM000855 or JX_bin_13_GM001186.
- ATP [cytosol] + H2O [cytosol] + Phosphatidylethanolamine (dioctadec-11-enoyl, n-C18:1) [cytosol] => ADP [cytosol] + H+ [cytosol] + Phosphatidylethanolamine (dioctadec-11-enoyl, n-C18:1) [periplasm] + Phosphate [cytosol]. Phosphatidylethanolamine transport via ABC system (n-C18:1, periplasm), encoded by JX_bin_13_GM000855 or JX_bin_13_GM001186.
- ATP [cytosol] + H2O [cytosol] + Phosphatidylglycerol (didodecanoyl, n-C12:0) [cytosol] => ADP [cytosol] + H+ [cytosol] + Phosphatidylglycerol (didodecanoyl, n-C12:0) [periplasm] + Phosphate [cytosol]. Phosphatidylglycerol transport via ABC system (n-C12:0, periplasm), encoded by JX_bin_13_GM000855 or JX_bin_13_GM001186.
- ATP [cytosol] + H2O [cytosol] + Phosphatidylglycerol (ditetradec-7-enoyl, n-C14:1) [cytosol] => ADP [cytosol] + H+ [cytosol] + Phosphatidylglycerol (ditetradec-7-enoyl, n-C14:1) [periplasm] + Phosphate [cytosol]. Phosphatidylglycerol transport via ABC system (n-C14:1, periplasm), encoded by JX_bin_13_GM000855 or JX_bin_13_GM001186.
- ATP [cytosol] + H2O [cytosol] + Phosphatidylglycerol (dihexadecanoyl, n-C16:0) [cytosol] => ADP [cytosol] + H+ [cytosol] + Phosphatidylglycerol (dihexadecanoyl, n-C16:0) [periplasm] + Phosphate [cytosol]. Phosphatidylglycerol transport via ABC system (n-C16:0, periplasm), encoded by JX_bin_13_GM000855 or JX_bin_13_GM001186.
- ATP [cytosol] + H2O [cytosol] + Phosphatidylglycerol (dihexadec-9-enoyl, n-C16:1) [cytosol] => ADP [cytosol] + H+ [cytosol] + Phosphatidylglycerol (dihexadec-9-enoyl, n-C16:1) [periplasm] + Phosphate [cytosol]. Phosphatidylglycerol transport via ABC system (n-C16:1, periplasm), encoded by JX_bin_13_GM000855 or JX_bin_13_GM001186.
- ATP [cytosol] + H2O [cytosol] + Phosphatidylglycerol (dioctadecanoyl, n-C18:0) [cytosol] => ADP [cytosol] + H+ [cytosol] + Phosphatidylglycerol (dioctadecanoyl, n-C18:0) [periplasm] + Phosphate [cytosol]. Phosphatidylglycerol transport via ABC system (n-C18:0, periplasm), encoded by JX_bin_13_GM000855 or JX_bin_13_GM001186.
- ATP [cytosol] + H2O [cytosol] + Phosphatidylglycerophosphate (didodecanoyl, n-C12:0) [cytosol] => ADP [cytosol] + H+ [cytosol] + Phosphatidylglycerophosphate (didodecanoyl, n-C12:0) [periplasm] + Phosphate [cytosol]. Phosphatidylglycerophosphate transport via ABC system (n-C12:0, periplasm), encoded by JX_bin_13_GM000855 or JX_bin_13_GM001186.
- ATP [cytosol] + H2O [cytosol] + Phosphatidylglycerophosphate (dihexadecanoyl, n-C16:0) [cytosol] => ADP [cytosol] + H+ [cytosol] + Phosphatidylglycerophosphate (dihexadecanoyl, n-C16:0) [periplasm] + Phosphate [cytosol]. Phosphatidylglycerophosphate transport via ABC system (n-C16:0, periplasm), encoded by JX_bin_13_GM000855 or JX_bin_13_GM001186.
- ATP [cytosol] + H2O [cytosol] + Phosphatidylglycerophosphate (dihexadec-9-enoyl, n-C16:1) [cytosol] => ADP [cytosol] + H+ [cytosol] + Phosphatidylglycerophosphate (dihexadec-9-enoyl, n-C16:1) [periplasm] + Phosphate [cytosol]. Phosphatidylglycerophosphate transport via ABC system (n-C16:1, periplasm), encoded by JX_bin_13_GM000855 or JX_bin_13_GM001186.
- ATP [cytosol] + H2O [cytosol] + Putrescine [periplasm] => ADP [cytosol] + H+ [cytosol] + Phosphate [cytosol] + Putrescine [cytosol]. Putrescine transport via ABC system (periplasm) (EC 3.6.3.31), encoded by JX_bin_13_GM000189.
- 3 Hydroxytetradecanoic acid [periplasm] <=> 3 Hydroxytetradecanoic acid [cytosol]. R 3 Hydroxy acid transport diffusion C140   periplasm, no gene assigned.
- 3 hydroxyoctanoic acid [periplasm] <=> 3 hydroxyoctanoic acid [cytosol]. R 3 Hydroxy acid transport diffusion C80   periplasm, no gene assigned.
- ATP [cytosol] + H2O [cytosol] + Spermidine [periplasm] => ADP [cytosol] + H+ [cytosol] + Phosphate [cytosol] + Spermidine [cytosol]. Spermidine transport via ABC system (periplasm) (EC 3.6.3.31), encoded by JX_bin_13_GM000189.